Opt83333_1.gapfilled (migp11/consistency-analysis): Glycolate, glyoxylate interconversions
Organism: an organism or community that the file does not name
3 reactions and 3 genes.

- H2O + 2-Phosphoglycolate -> Glycolate + H+ + Phosphate in the cytosol. 2-Phosphoglycolate phosphohydrolase (EC 3.1.3.18), encoded by peg.3320.
- O2 + Glycolate -> Glyoxalate + H2O2 in the cytosol. (S)-2-Hydroxy-acid:oxygen 2-oxidoreductase (EC 1.1.3.15), encoded by peg.2929.
- H2O + NAD + Glycolaldehyde -> Glycolate + 2 H+ + NADH in the cytosol. glycolaldehyde:NAD+ oxidoreductase (EC 1.2.1.21), encoded by peg.1403.

Genes: peg.2929, peg.3320, peg.1403